Transport, periplasmatic in Escherichia coli 3006 (part 4 of 6)
Subsystem of AGORA2 Escherichia coli 3006, a genome-scale metabolic model of Escherichia coli 3006, version 2.01. It holds 1149 reactions.

573. Glycine betaine transport via proton symport, reversible, periplasmatic (GLYBt2rpp)
   glycine betaine [periplasm] + H+ [periplasm] <-> glycine betaine [cytosol] + H+ [cytosol]

574. Glycerol 3-phosphate diffusion extracellular to periplasm (GLYC3Ptex)
   Glycerol 3-phosphate [extracellular space] <-> Glycerol 3-phosphate [periplasm]

575. sn-Glycerol 3-phosphate transport via ABC system, periplasmatic (GLYC3Pabcpp), EC 3.6.3.20
   ATP [cytosol] + Glycerol 3-phosphate [periplasm] + H2O [cytosol] -> ADP [cytosol] + Glycerol 3-phosphate [cytosol] + H+ [cytosol] + phosphate [cytosol]

576. glycerol-3-phosphate transport in via proton symport irreversible, periplasmatic (GLYC3Ptipp)
   Glycerol 3-phosphate [periplasm] + H+ [periplasm] -> Glycerol 3-phosphate [cytosol] + H+ [cytosol]

577. Gly-Cys diffusion extracellular to periplasm (GLYCYStex)
   Gly-Cys [extracellular space] <-> Gly-Cys [periplasm]

578. Gly-Cys ABC transporter, periplasmatic (GLYCYSabcpp)
   ATP [cytosol] + Gly-Cys [periplasm] + H2O [cytosol] -> ADP [cytosol] + Gly-Cys [cytosol] + H+ [cytosol] + phosphate [cytosol]

579. Glycerol diffusion extracellular to periplasm (GLYCtex)
   Glycerol [extracellular space] <-> Glycerol [periplasm]

580. Glycerol Transport via Channel, periplasmatic (GLYCtpp)
   Glycerol [cytosol] <-> Glycerol [periplasm]

581. Glycyl-L-glutamine diffusion extracellular to periplasm (GLYGLNtex)
   Glycyl-L-glutamine [extracellular space] <-> Glycyl-L-glutamine [periplasm]

582. Glycyl-L-glutamine transport via ABC system, periplasmatic (GLYGLNabcpp)
   ATP [cytosol] + Glycyl-L-glutamine [periplasm] + H2O [cytosol] -> ADP [cytosol] + Glycyl-L-glutamine [cytosol] + H+ [cytosol] + phosphate [cytosol]

583. Glycyl-L-glutamate diffusion extracellular to periplasm (GLYGLUtex)
   Glycyl-L-glutamate [extracellular space] <-> Glycyl-L-glutamate [periplasm]

584. Glycyl-L-glutamate transport via ABC system, periplasmatic (GLYGLUabcpp)
   ATP [cytosol] + Glycyl-L-glutamate [periplasm] + H2O [cytosol] -> ADP [cytosol] + Glycyl-L-glutamate [cytosol] + H+ [cytosol] + phosphate [cytosol]

585. Glycylleucine diffusion extracellular to periplasm (GLYLEUtex)
   Glycylleucine [extracellular space] <-> Glycylleucine [periplasm]

586. Transport of Glycylleucine by the Apical Pept1 Amino Acid Transporters, periplasmatic (GLYLEUPEPT1tcpp)
   Glycylleucine [periplasm] + H+ [periplasm] -> Glycylleucine [cytosol] + H+ [cytosol]

587. Glycyl-L-methionine diffusion extracellular to periplasm (GLYMETtex)
   Glycyl-L-methionine [extracellular space] <-> Glycyl-L-methionine [periplasm]

588. Glycyl-L-methionine transport via ABC system, periplasmatic (GLYMETabcpp)
   ATP [cytosol] + Glycyl-L-methionine [periplasm] + H2O [cytosol] -> ADP [cytosol] + Glycyl-L-methionine [cytosol] + H+ [cytosol] + phosphate [cytosol]

589. Glycylphenylalanine diffusion extracellular to periplasm (GLYPHEtex)
   Glycylphenylalanine [extracellular space] <-> Glycylphenylalanine [periplasm]

590. Glycyl-L-phenylalanine transport via ABC system, periplasmatic (GLYPHEabcpp)
   ATP [cytosol] + Glycylphenylalanine [periplasm] + H2O [cytosol] -> ADP [cytosol] + Glycylphenylalanine [cytosol] + H+ [cytosol] + phosphate [cytosol]

591. Glycylproline diffusion extracellular to periplasm (GLYPROtex)
   Glycylproline [extracellular space] <-> Glycylproline [periplasm]

592. Glycyl-L-proline transport via ABC system, periplasmatic (GLYPROabcpp)
   ATP [cytosol] + Glycylproline [periplasm] + H2O [cytosol] -> ADP [cytosol] + Glycylproline [cytosol] + H+ [cytosol] + phosphate [cytosol]

593. Glycyl-L-tyrosine diffusion extracellular to periplasm (GLYTYRtex)
   Glycyl-L-tyrosine [extracellular space] <-> Glycyl-L-tyrosine [periplasm]

594. Glycyl-L-tyrosine transport via ABC system, periplasmatic (GLYTYRabcpp)
   ATP [cytosol] + Glycyl-L-tyrosine [periplasm] + H2O [cytosol] -> ADP [cytosol] + Glycyl-L-tyrosine [cytosol] + H+ [cytosol] + phosphate [cytosol]

595. Glycine diffusion extracellular to periplasm (GLYtex)
   Glycine [extracellular space] <-> Glycine [periplasm]

596. Glycine Reversible Transport via Proton Symport, periplasmatic (GLYt2rpp)
   Glycine [periplasm] + H+ [periplasm] <-> Glycine [cytosol] + H+ [cytosol]

597. Gemfibrozil 1-O-Beta-Glucuronide diffusion extracellular to periplasm (GMFL_GLCtex)
   Gemfibrozil 1-O-Beta-Glucuronide [extracellular space] <-> Gemfibrozil 1-O-Beta-Glucuronide [periplasm]

598. Glucuronate transport in via proton symport Gemfibrozil 1-O-Beta-Glucuronide, periplasmatic (GMFL_GLCt2pp)
   Gemfibrozil 1-O-Beta-Glucuronide [periplasm] + H+ [periplasm] -> Gemfibrozil 1-O-Beta-Glucuronide [cytosol] + H+ [cytosol]

599. M3 Glucuronide diffusion extracellular to periplasm (GMFL_MIII_GLCtex)
   M3 Glucuronide [extracellular space] <-> M3 Glucuronide [periplasm]

600. Glucuronate transport in via proton symport M3 Glucuronide, periplasmatic (GMFL_MIII_GLCt2pp)
   M3 Glucuronide [periplasm] + H+ [periplasm] -> M3 Glucuronide [cytosol] + H+ [cytosol]

601. beta-glucuronidase reaction product export Gemfibrozil M3 (Benzoic Acid Metabolite), periplasmatic (GMFL_MIIItepp)
   Gemfibrozil M3 (Benzoic Acid Metabolite) [cytosol] -> Gemfibrozil M3 (Benzoic Acid Metabolite) [periplasm]

602. Gemfibrozil M3 (Benzoic Acid Metabolite) diffusion extracellular to periplasm (GMFL_MIIItex)
   Gemfibrozil M3 (Benzoic Acid Metabolite) [extracellular space] <-> Gemfibrozil M3 (Benzoic Acid Metabolite) [periplasm]

603. M2 Glucuronide diffusion extracellular to periplasm (GMFL_MII_GLCtex)
   M2 Glucuronide [extracellular space] <-> M2 Glucuronide [periplasm]

604. Glucuronate transport in via proton symport M2 Glucuronide, periplasmatic (GMFL_MII_GLCt2pp)
   M2 Glucuronide [periplasm] + H+ [periplasm] -> M2 Glucuronide [cytosol] + H+ [cytosol]

605. beta-glucuronidase reaction product export Gemfibrozil M2 (Benzyl Alcohol Metabolite), periplasmatic (GMFL_MIItepp)
   Gemfibrozil M2 (Benzyl Alcohol Metabolite) [cytosol] -> Gemfibrozil M2 (Benzyl Alcohol Metabolite) [periplasm]

606. Gemfibrozil M2 (Benzyl Alcohol Metabolite) diffusion extracellular to periplasm (GMFL_MIItex)
   Gemfibrozil M2 (Benzyl Alcohol Metabolite) [extracellular space] <-> Gemfibrozil M2 (Benzyl Alcohol Metabolite) [periplasm]

607. M1 Glucuronide diffusion extracellular to periplasm (GMFL_MI_GLCtex)
   M1 Glucuronide [extracellular space] <-> M1 Glucuronide [periplasm]

608. Glucuronate transport in via proton symport M1 Glucuronide, periplasmatic (GMFL_MI_GLCt2pp)
   M1 Glucuronide [periplasm] + H+ [periplasm] -> M1 Glucuronide [cytosol] + H+ [cytosol]

609. beta-glucuronidase reaction product export Gemfibrozil M1 (4-Ring Hydroxylated Metabolite), periplasmatic (GMFL_MItepp)
   Gemfibrozil M1 (4-Ring Hydroxylated Metabolite) [cytosol] -> Gemfibrozil M1 (4-Ring Hydroxylated Metabolite) [periplasm]

610. Gemfibrozil M1 (4-Ring Hydroxylated Metabolite) diffusion extracellular to periplasm (GMFL_MItex)
   Gemfibrozil M1 (4-Ring Hydroxylated Metabolite) [extracellular space] <-> Gemfibrozil M1 (4-Ring Hydroxylated Metabolite) [periplasm]

611. beta-glucuronidase reaction product export Gemfibrozil, periplasmatic (GMFLtepp)
   Gemfibrozil [cytosol] -> Gemfibrozil [periplasm]

612. Gemfibrozil diffusion extracellular to periplasm (GMFLtex)
   Gemfibrozil [extracellular space] <-> Gemfibrozil [periplasm]

613. Guanosine diffusion extracellular to periplasm (GSNtex)
   Guanosine [extracellular space] <-> Guanosine [periplasm]

614. Guanosine Transport in via Proton Symport Reversible, periplasmatic (GSNt2rpp)
   Guanosine [periplasm] + H+ [periplasm] <-> Guanosine [cytosol] + H+ [cytosol]

615. glucuronide-thiomethyl-acetaminophen conjugate diffusion extracellular to periplasm (GTACMPtex)
   glucuronide-thiomethyl-acetaminophen conjugate [extracellular space] <-> glucuronide-thiomethyl-acetaminophen conjugate [periplasm]

616. Glucuronate transport in via proton symport glucuronide-thiomethyl-acetaminophen conjugate, periplasmatic (GTACMPt2pp)
   glucuronide-thiomethyl-acetaminophen conjugate [periplasm] + H+ [periplasm] -> glucuronide-thiomethyl-acetaminophen conjugate [cytosol] + H+ [cytosol]

617. Water diffusion extracellular to periplasm (H2Otex)
   H2O [extracellular space] <-> H2O [periplasm]

618. H2O Transport via Diffusion, periplasmatic (H2Otpp)
   H2O [periplasm] <-> H2O [cytosol]

619. hydrogen transport, periplasmatic (H2tdpp)
   Hydrogen [cytosol] <-> Hydrogen [periplasm]

620. Hydrogen diffusion extracellular to periplasm (H2tex)
   Hydrogen [extracellular space] <-> Hydrogen [periplasm]

621. Hexadecanoate (n-C16:0) diffusion extracellular to periplasm (HDCAtex)
   Hexadecanoate (n-C16:0) [extracellular space] <-> Hexadecanoate (n-C16:0) [periplasm]

622. Hexadecanoate transport via proton symport, periplasmatic (HDCAt2pp)
   H+ [periplasm] + Hexadecanoate (n-C16:0) [periplasm] -> H+ [cytosol] + Hexadecanoate (n-C16:0) [cytosol]

623. hexanesulfonate diffusion extracellular to periplasm (HEXStex)
   hexanesulfonate [extracellular space] <-> hexanesulfonate [periplasm]

624. hexanesulfonate transport via ABC system, periplasmatic (HEXSabcpp)
   ATP [cytosol] + H2O [cytosol] + hexanesulfonate [periplasm] -> ADP [cytosol] + H+ [cytosol] + hexanesulfonate [cytosol] + phosphate [cytosol]

625. Mercury (Hg+2) ABC transporter, periplasmatic (HG2abcpp)
   ATP [cytosol] + H2O [cytosol] + Hg2+ [cytosol] -> ADP [cytosol] + H+ [cytosol] + Hg2+ [periplasm] + phosphate [cytosol]

626. Hg2+ diffusion extracellular to periplasm (HG2tex)
   Hg2+ [extracellular space] <-> Hg2+ [periplasm]

627. L-histidine diffusion extracellular to periplasm (HIS_Ltex)
   L-histidine [extracellular space] <-> L-histidine [periplasm]

628. Transport of L-Histidine by Y+ Transporter, periplasmatic (HISCAT1pp)
   L-histidine [cytosol] <-> L-histidine [periplasm]

629. L-histidine transport via ABC system, periplasmatic (HISabcpp), EC 3.6.3.21
   ATP [cytosol] + H2O [cytosol] + L-histidine [periplasm] -> ADP [cytosol] + H+ [cytosol] + L-histidine [cytosol] + phosphate [cytosol]

630. L histidine transport in via proton symport, periplasmatic (HISt2pp)
   H+ [periplasm] + L-histidine [periplasm] -> H+ [cytosol] + L-histidine [cytosol]

631. Hesperetin 3,7-Diglucuronide diffusion extracellular to periplasm (HST_37_DIGLCtex)
   Hesperetin 3,7-Diglucuronide [extracellular space] <-> Hesperetin 3,7-Diglucuronide [periplasm]

632. Glucuronate transport in via proton symport Hesperetin 3 7-Diglucuronide, periplasmatic (HST_37_DIGLCt2pp)
   H+ [periplasm] + Hesperetin 3,7-Diglucuronide [periplasm] -> H+ [cytosol] + Hesperetin 3,7-Diglucuronide [cytosol]

633. Hesperetin 3-O-Glucuronide 7-Sulfate diffusion extracellular to periplasm (HST_3GLC_7Stex)
   Hesperetin 3-O-Glucuronide 7-Sulfate [extracellular space] <-> Hesperetin 3-O-Glucuronide 7-Sulfate [periplasm]

634. Glucuronate transport in via proton symport Hesperetin 3-O-Glucuronide 7-Sulfate, periplasmatic (HST_3GLC_7St2pp)
   H+ [periplasm] + Hesperetin 3-O-Glucuronide 7-Sulfate [periplasm] -> H+ [cytosol] + Hesperetin 3-O-Glucuronide 7-Sulfate [cytosol]

635. Hesperetin 3-O-Glucuronide (Aglycone Of Hesperidin) diffusion extracellular to periplasm (HST_3_GLCtex)
   Hesperetin 3-O-Glucuronide (Aglycone Of Hesperidin) [extracellular space] <-> Hesperetin 3-O-Glucuronide (Aglycone Of Hesperidin) [periplasm]

636. Glucuronate transport in via proton symport Hesperetin 3-O-Glucuronide (Aglycone Of Hesperidin), periplasmatic (HST_3_GLCt2pp)
   H+ [periplasm] + Hesperetin 3-O-Glucuronide (Aglycone Of Hesperidin) [periplasm] -> H+ [cytosol] + Hesperetin 3-O-Glucuronide (Aglycone Of Hesperidin) [cytosol]

637. beta-glucuronidase reaction product export Hesperetin 3-O-Glucuronide (Aglycone Of Hesperidin), periplasmatic (HST_3_GLCtepp)
   Hesperetin 3-O-Glucuronide (Aglycone Of Hesperidin) [cytosol] -> Hesperetin 3-O-Glucuronide (Aglycone Of Hesperidin) [periplasm]

638. beta-glucuronidase reaction product export Hesperetin 3-O-Sulfate, periplasmatic (HST_3_Stepp)
   Hesperetin 3-O-Sulfate [cytosol] -> Hesperetin 3-O-Sulfate [periplasm]

639. Hesperetin 3-O-Sulfate diffusion extracellular to periplasm (HST_3_Stex)
   Hesperetin 3-O-Sulfate [extracellular space] <-> Hesperetin 3-O-Sulfate [periplasm]

640. Hesperetin 7-O-Glucuronide 3-Sulfate diffusion extracellular to periplasm (HST_7GLC_3Stex)
   Hesperetin 7-O-Glucuronide 3-Sulfate [extracellular space] <-> Hesperetin 7-O-Glucuronide 3-Sulfate [periplasm]

641. Glucuronate transport in via proton symport Hesperetin 7-O-Glucuronide 3-Sulfate, periplasmatic (HST_7GLC_3St2pp)
   H+ [periplasm] + Hesperetin 7-O-Glucuronide 3-Sulfate [periplasm] -> H+ [cytosol] + Hesperetin 7-O-Glucuronide 3-Sulfate [cytosol]

642. Hesperetin 7-O-Glucuronide (Aglycone Of Hesperidin) diffusion extracellular to periplasm (HST_7_GLCtex)
   Hesperetin 7-O-Glucuronide (Aglycone Of Hesperidin) [extracellular space] <-> Hesperetin 7-O-Glucuronide (Aglycone Of Hesperidin) [periplasm]

643. Glucuronate transport in via proton symport Hesperetin 7-O-Glucuronide (Aglycone Of Hesperidin), periplasmatic (HST_7_GLCt2pp)
   H+ [periplasm] + Hesperetin 7-O-Glucuronide (Aglycone Of Hesperidin) [periplasm] -> H+ [cytosol] + Hesperetin 7-O-Glucuronide (Aglycone Of Hesperidin) [cytosol]

644. beta-glucuronidase reaction product export Hesperetin 7-O-Glucuronide (Aglycone Of Hesperidin), periplasmatic (HST_7_GLCtepp)
   Hesperetin 7-O-Glucuronide (Aglycone Of Hesperidin) [cytosol] -> Hesperetin 7-O-Glucuronide (Aglycone Of Hesperidin) [periplasm]

645. beta-glucuronidase reaction product export Hesperetin 7-O-Sulfate, periplasmatic (HST_7_Stepp)
   Hesperetin 7-O-Sulfate [cytosol] -> Hesperetin 7-O-Sulfate [periplasm]

646. Hesperetin 7-O-Sulfate diffusion extracellular to periplasm (HST_7_Stex)
   Hesperetin 7-O-Sulfate [extracellular space] <-> Hesperetin 7-O-Sulfate [periplasm]

647. beta-glucuronidase reaction product export Hesperetin, periplasmatic (HSTtepp)
   Hesperetin [cytosol] -> Hesperetin [periplasm]

648. Hesperetin diffusion extracellular to periplasm (HSTtex)
   Hesperetin [extracellular space] <-> Hesperetin [periplasm]

649. Hypoxanthine diffusion extracellular to periplasm (HXANtex)
   Hypoxanthine [extracellular space] <-> Hypoxanthine [periplasm]

650. Hypoxanthine transport irreversible, periplasmatic (HYXNtipp)
   Hypoxanthine [periplasm] -> Hypoxanthine [cytosol]

651. proton diffusion extracellular to periplasm (Htex)
   H+ [extracellular space] <-> H+ [periplasm]

652. ibuprofen acyl glucuronide diffusion extracellular to periplasm (IBUPGLUCtex)
   ibuprofen acyl glucuronide [extracellular space] <-> ibuprofen acyl glucuronide [periplasm]

653. Glucuronate transport in via proton symport ibuprofen acyl glucuronide, periplasmatic (IBUPGLUCt2pp)
   H+ [periplasm] + ibuprofen acyl glucuronide [periplasm] -> H+ [cytosol] + ibuprofen acyl glucuronide [cytosol]

654. beta-glucuronidase reaction product export ibuprofen-S, periplasmatic (IBUP_Stepp)
   ibuprofen-S [cytosol] -> ibuprofen-S [periplasm]

655. ibuprofen-S diffusion extracellular to periplasm (IBUP_Stex)
   ibuprofen-S [extracellular space] <-> ibuprofen-S [periplasm]

656. L-Idonate diffusion extracellular to periplasm (IDON_Ltex)
   L-Idonate [extracellular space] <-> L-Idonate [periplasm]

657. L-idonate transport via proton symport, reversible, periplasmatic (IDONt2rpp), EC 3.6.3
   H+ [periplasm] + L-Idonate [periplasm] <-> H+ [cytosol] + L-Idonate [cytosol]

658. L-isoleucine diffusion extracellular to periplasm (ILE_Ltex)
   L-isoleucine [extracellular space] <-> L-isoleucine [periplasm]

659. L-isoleucine transport via ABC system, periplasmatic (ILEabcpp)
   ATP [cytosol] + H2O [cytosol] + L-isoleucine [periplasm] -> ADP [cytosol] + H+ [cytosol] + L-isoleucine [cytosol] + phosphate [cytosol]

660. L-isoleucine reversible transport via proton symport, periplasmatic (ILEt2rpp)
   H+ [periplasm] + L-isoleucine [periplasm] <-> H+ [cytosol] + L-isoleucine [cytosol]

661. Indomethacin Glucuronide diffusion extracellular to periplasm (IMN_GLCtex)
   Indomethacin Glucuronide [extracellular space] <-> Indomethacin Glucuronide [periplasm]

662. Glucuronate transport in via proton symport Indomethacin Glucuronide, periplasmatic (IMN_GLCt2pp)
   H+ [periplasm] + Indomethacin Glucuronide [periplasm] -> H+ [cytosol] + Indomethacin Glucuronide [cytosol]

663. beta-glucuronidase reaction product export Indomethacin, periplasmatic (IMNtepp)
   Indomethacin [cytosol] -> Indomethacin [periplasm]

664. Indomethacin diffusion extracellular to periplasm (IMNtex)
   Indomethacin [extracellular space] <-> Indomethacin [periplasm]

665. indole-3-acetate diffusion extracellular to periplasm (IND3ACtex)
   indole-3-acetate [extracellular space] <-> indole-3-acetate [periplasm]

666. Indole-3-acetate transport in via proton symport reversible, periplasmatic (IND3ACt2rpp)
   H+ [periplasm] + indole-3-acetate [periplasm] <-> H+ [cytosol] + indole-3-acetate [cytosol]

667. Indole diffusion extracellular to periplasm (INDOLEtex)
   Indole [extracellular space] <-> Indole [periplasm]

668. Indole transport via proton symport, reversible, periplasmatic (INDOLEt2rpp)
   H+ [periplasm] + Indole [periplasm] <-> H+ [cytosol] + Indole [cytosol]

669. Inosine diffusion extracellular to periplasm (INStex)
   Inosine [extracellular space] <-> Inosine [periplasm]

670. Inosine Transport in via Proton Symport, Reversible, periplasmatic (INSt2pp)
   H+ [periplasm] + Inosine [periplasm] <-> H+ [cytosol] + Inosine [cytosol]

671. Indanyl Glucuronide M1 diffusion extracellular to periplasm (INV_M1tex)
   Indanyl Glucuronide M1 [extracellular space] <-> Indanyl Glucuronide M1 [periplasm]

672. Glucuronate transport in via proton symport Indanyl Glucuronide M1, periplasmatic (INV_M1t2pp)
   H+ [periplasm] + Indanyl Glucuronide M1 [periplasm] -> H+ [cytosol] + Indanyl Glucuronide M1 [cytosol]

673. beta-glucuronidase reaction product export Indinavir, periplasmatic (INVtepp)
   Indinavir [cytosol] -> Indinavir [periplasm]

674. Indinavir diffusion extracellular to periplasm (INVtex)
   Indinavir [extracellular space] <-> Indinavir [periplasm]

675. Isethionic acid diffusion extracellular to periplasm (ISETACtex)
   Isethionic acid [extracellular space] <-> Isethionic acid [periplasm]

676. isethionate transport via ABC system, periplasmatic (ISETACabcpp)
   ATP [cytosol] + H2O [cytosol] + Isethionic acid [periplasm] -> ADP [cytosol] + H+ [cytosol] + Isethionic acid [cytosol] + phosphate [cytosol]

677. Isoniazid diffusion extracellular to periplasm (ISNZDtex)
   Isoniazid [extracellular space] <-> Isoniazid [periplasm]

678. Isoniazid permease, periplasmatic (ISNZDppp)
   Isoniazid [periplasm] <-> Isoniazid [cytosol]

679. Isosorbide 5-Mononitrate 2-Beta-D-Glucuronide diffusion extracellular to periplasm (ISOSORBIDE_5MN_GLCtex)
   Isosorbide 5-Mononitrate 2-Beta-D-Glucuronide [extracellular space] <-> Isosorbide 5-Mononitrate 2-Beta-D-Glucuronide [periplasm]

680. Glucuronate transport in via proton symport Isosorbide 5-Mononitrate 2-Beta-D-Glucuronide, periplasmatic (ISOSORBIDE_5MN_GLCt2pp)
   H+ [periplasm] + Isosorbide 5-Mononitrate 2-Beta-D-Glucuronide [periplasm] -> H+ [cytosol] + Isosorbide 5-Mononitrate 2-Beta-D-Glucuronide [cytosol]

681. beta-glucuronidase reaction product export Isosorbide 5-Mononitrate, periplasmatic (ISOSORBIDE_5MNtepp)
   Isosorbide 5-Mononitrate [cytosol] -> Isosorbide 5-Mononitrate [periplasm]

682. Isosorbide 5-Mononitrate  diffusion extracellular to periplasm (ISOSORBIDE_5MNtex)
   Isosorbide 5-Mononitrate [extracellular space] <-> Isosorbide 5-Mononitrate [periplasm]

683. Ketoprofen Glucuronide diffusion extracellular to periplasm (KPROFEN_GLCtex)
   Ketoprofen Glucuronide [extracellular space] <-> Ketoprofen Glucuronide [periplasm]

684. Glucuronate transport in via proton symport Ketoprofen Glucuronide, periplasmatic (KPROFEN_GLCt2pp)
   H+ [periplasm] + Ketoprofen Glucuronide [periplasm] -> H+ [cytosol] + Ketoprofen Glucuronide [cytosol]

685. beta-glucuronidase reaction product export Ketoprofen (2-(3-Benzoylphenyl)Propionic Acid), periplasmatic (KPROFENtepp)
   Ketoprofen (2-(3-Benzoylphenyl)Propionic Acid) [cytosol] -> Ketoprofen (2-(3-Benzoylphenyl)Propionic Acid) [periplasm]

686. Ketoprofen (2-(3-Benzoylphenyl)Propionic Acid) diffusion extracellular to periplasm (KPROFENtex)
   Ketoprofen (2-(3-Benzoylphenyl)Propionic Acid) [extracellular space] <-> Ketoprofen (2-(3-Benzoylphenyl)Propionic Acid) [periplasm]

687. potassium diffusion extracellular to periplasm (Ktex)
   potassium [extracellular space] <-> potassium [periplasm]

688. potassium transport via uniport reversible (facilitated diffusion), periplasmatic (Kt1rpp)
   potassium [periplasm] <-> potassium [cytosol]

689. potassium proton antiporter irreversible, periplasmatic (Kt3pp)
   H+ [periplasm] + potassium [cytosol] -> H+ [cytosol] + potassium [periplasm]

690. Lactulose diffusion extracellular to periplasm (LACTLtex)
   Lactulose [extracellular space] <-> Lactulose [periplasm]

691. Lactulose transport via proton symport, periplasmatic (LACTLtpp)
   H+ [periplasm] + Lactulose [periplasm] <-> H+ [cytosol] + Lactulose [cytosol]

692. D-lactate diffusion extracellular to periplasm (LAC_Dtex)
   D-lactate [extracellular space] <-> D-lactate [periplasm]

693. D-Lactate Transport via Proton Symport, periplasmatic (D_LACt2pp)
   H+ [periplasm] + D-lactate [periplasm] <-> H+ [cytosol] + D-lactate [cytosol]

694. L-lactate diffusion extracellular to periplasm (LAC_Ltex)
   L-lactate [extracellular space] <-> L-lactate [periplasm]

695. L-Lactate Reversible Transport via Proton Symport, periplasmatic (L_LACt2rpp)
   H+ [periplasm] + L-lactate [periplasm] <-> H+ [cytosol] + L-lactate [cytosol]

696. Lactose diffusion extracellular to periplasm (LCTStex)
   Lactose [extracellular space] <-> Lactose [periplasm]

697. lactose transport via ABC system (import), periplasmatic (LCTSabcpp)
   ATP [cytosol] + H2O [cytosol] + Lactose [periplasm] -> ADP [cytosol] + H+ [cytosol] + Lactose [cytosol] + phosphate [cytosol]

698. Lactose transport via proton symport, periplasmatic (LCTStpp)
   H+ [periplasm] + Lactose [periplasm] <-> H+ [cytosol] + Lactose [cytosol]

699. L-cysteate(1-) diffusion extracellular to periplasm (LCYSTtex)
   L-cysteate(1-) [extracellular space] <-> L-cysteate(1-) [periplasm]

700. L-cysteate transport via ABC system, periplasmatic (LCYSTabcpp)
   L-cysteate(1-) [periplasm] + ATP [cytosol] + H2O [cytosol] -> L-cysteate(1-) [cytosol] + ADP [cytosol] + H+ [cytosol] + phosphate [cytosol]

701. L-leucine diffusion extracellular to periplasm (LEU_Ltex)
   L-leucine [extracellular space] <-> L-leucine [periplasm]

702. L-leucine transport via ABC system, periplasmatic (LEUabcpp)
   ATP [cytosol] + H2O [cytosol] + L-leucine [periplasm] -> ADP [cytosol] + H+ [cytosol] + L-leucine [cytosol] + phosphate [cytosol]

703. L-leucine reversible transport via proton symport, periplasmatic (LEUt2rpp)
   H+ [periplasm] + L-leucine [periplasm] <-> H+ [cytosol] + L-leucine [cytosol]

704. beta-glucuronidase reaction product export Losartan-E3174/ losartan-M6, periplasmatic (LST4EXPtepp)
   Losartan-E3174/ losartan-M6 [cytosol] -> Losartan-E3174/ losartan-M6 [periplasm]

705. Losartan-E3174/ losartan-M6 diffusion extracellular to periplasm (LST4EXPtex)
   Losartan-E3174/ losartan-M6 [extracellular space] <-> Losartan-E3174/ losartan-M6 [periplasm]

706. Losartan-N1-glucuronide diffusion extracellular to periplasm (LSTN1GLUCtex)
   Losartan-N1-glucuronide [extracellular space] <-> Losartan-N1-glucuronide [periplasm]

707. Glucuronate transport in via proton symport Losartan-N1-glucuronide, periplasmatic (LSTN1GLUCt2pp)
   H+ [periplasm] + Losartan-N1-glucuronide [periplasm] -> H+ [cytosol] + Losartan-N1-glucuronide [cytosol]

708. Losartan-M4 (glucuronide derivative) diffusion extracellular to periplasm (LSTNM4tex)
   Losartan-M4 (glucuronide derivative) [extracellular space] <-> Losartan-M4 (glucuronide derivative) [periplasm]

709. Glucuronate transport in via proton symport Losartan-M4 (glucuronide derivative), periplasmatic (LSTNM4t2pp)
   H+ [periplasm] + Losartan-M4 (glucuronide derivative) [periplasm] -> H+ [cytosol] + Losartan-M4 (glucuronide derivative) [cytosol]

710. Losartan-N2-glucuronide / Losartan-M7 diffusion extracellular to periplasm (LSTNM7tex)
   Losartan-N2-glucuronide / Losartan-M7 [extracellular space] <-> Losartan-N2-glucuronide / Losartan-M7 [periplasm]

711. Glucuronate transport in via proton symport Losartan-N2-glucuronide / Losartan-M7, periplasmatic (LSTNM7t2pp)
   H+ [periplasm] + Losartan-N2-glucuronide / Losartan-M7 [periplasm] -> H+ [cytosol] + Losartan-N2-glucuronide / Losartan-M7 [cytosol]

712. beta-glucuronidase reaction product export Losartan, periplasmatic (LSTNtepp)
   Losartan [cytosol] -> Losartan [periplasm]

713. Losartan diffusion extracellular to periplasm (LSTNtex)
   Losartan [extracellular space] <-> Losartan [periplasm]

714. L-lysine diffusion extracellular to periplasm (LYS_Ltex)
   L-lysine [extracellular space] <-> L-lysine [periplasm]

715. L-lysine reversible transport via proton symport, periplasmatic (LYSt2rpp)
   H+ [periplasm] + L-lysine [periplasm] <-> H+ [cytosol] + L-lysine [cytosol]

716. L-lysine transport out via proton antiport (cytoplasm to extracellular), periplasmatic (LYSt3pp)
   H+ [periplasm] + L-lysine [cytosol] -> H+ [cytosol] + L-lysine [periplasm]

717. Glycodeoxycholic Acid diffusion extracellular to periplasm (M01989tex)
   Glycodeoxycholic Acid [extracellular space] <-> Glycodeoxycholic Acid [periplasm]

718. Maltohexaose diffusion extracellular to periplasm (MALTHXtex)
   Maltohexaose [extracellular space] <-> Maltohexaose [periplasm]

719. maltohexaose transport via ABC system, periplasmatic (MALTHXabcpp)
   ATP [cytosol] + H2O [cytosol] + Maltohexaose [periplasm] -> ADP [cytosol] + H+ [cytosol] + Maltohexaose [cytosol] + phosphate [cytosol]

720. maltotriose diffusion extracellular to periplasm (MALTTRtex)
   maltotriose [extracellular space] <-> maltotriose [periplasm]

721. Maltotriose transport via ABC system, periplasmatic (MALTTRabcpp), EC 3.6.3
   ATP [cytosol] + H2O [cytosol] + maltotriose [periplasm] -> ADP [cytosol] + H+ [cytosol] + maltotriose [cytosol] + phosphate [cytosol]

722. Maltose diffusion extracellular to periplasm (MALTtex)
   Maltose [extracellular space] <-> Maltose [periplasm]

723. maltose transport via ABC system, periplasmatic (MALTabcpp), EC 3.6.3.19
   ATP [cytosol] + H2O [cytosol] + Maltose [periplasm] -> ADP [cytosol] + H+ [cytosol] + Maltose [cytosol] + phosphate [cytosol]

724. maltose transport via PEP:Pyr PTS, periplasmatic (MALTptspp)
   Maltose [periplasm] + Phosphoenolpyruvate [cytosol] -> Maltose 6-phosphate [cytosol] + Pyruvate [cytosol]

725. (S)-malate(2-) diffusion extracellular to periplasm (MAL_Ltex)
   L-malate [extracellular space] <-> L-malate [periplasm]

726. Malate transport via proton symport (2 H), periplasmatic (MALt2_2pp)
   2 H+ [periplasm] + L-malate [periplasm] -> 2 H+ [cytosol] + L-malate [cytosol]

727. L-malate reversible transport via proton symport, periplasmatic (MALt2rpp)
   H+ [periplasm] + L-malate [periplasm] <-> H+ [cytosol] + L-malate [cytosol]

728. D-Mannose 6-phosphate diffusion extracellular to periplasm (MAN6Ptex)
   D-Mannose 6-phosphate [extracellular space] <-> D-Mannose 6-phosphate [periplasm]

729. Mannose-6-phosphate transport via phosphate antiport, periplasmatic (MAN6Pt6_2pp)
   D-Mannose 6-phosphate [periplasm] + 2 phosphate [cytosol] -> D-Mannose 6-phosphate [cytosol] + 2 phosphate [periplasm]

730. mannotriose (beta-1,4) diffusion extracellular to periplasm (MANTRtex)
   mannotriose (beta-1,4) [extracellular space] <-> mannotriose (beta-1,4) [periplasm]

731. mannotriose transport via ABC transporter, periplasmatic (MANTRabcpp)
   ATP [cytosol] + H2O [cytosol] + mannotriose (beta-1,4) [periplasm] -> ADP [cytosol] + H+ [cytosol] + mannotriose (beta-1,4) [cytosol] + phosphate [cytosol]

732. D-Mannose diffusion extracellular to periplasm (MANtex)
   D-Mannose [extracellular space] <-> D-Mannose [periplasm]

733. mannose transport via ABC transporter, periplasmatic (MANabcpp)
   ATP [cytosol] + H2O [cytosol] + D-Mannose [periplasm] -> ADP [cytosol] + H+ [cytosol] + D-Mannose [cytosol] + phosphate [cytosol]

734. D-mannose transport via PEP:Pyr PTS, periplasmatic (MANptspp)
   D-Mannose [periplasm] + Phosphoenolpyruvate [cytosol] -> D-Mannose 6-phosphate [cytosol] + Pyruvate [cytosol]

735. Midazolam-Glucuronide diffusion extracellular to periplasm (MDZGLCtex)
   Midazolam-Glucuronide [extracellular space] <-> Midazolam-Glucuronide [periplasm]

736. Glucuronate transport in via proton symport Midazolam-glucuronide, periplasmatic (MDZGLCt2pp)
   H+ [periplasm] + Midazolam-Glucuronide [periplasm] -> H+ [cytosol] + Midazolam-Glucuronide [cytosol]

737. Midazolam Glucuronide diffusion extracellular to periplasm (MDZ_GLCtex)
   Midazolam Glucuronide [extracellular space] <-> Midazolam Glucuronide [periplasm]

738. Glucuronate transport in via proton symport Midazolam Glucuronide, periplasmatic (MDZ_GLCt2pp)
   H+ [periplasm] + Midazolam Glucuronide [periplasm] -> H+ [cytosol] + Midazolam Glucuronide [cytosol]

739. beta-glucuronidase reaction product export Midazolam, periplasmatic (MDZtepp)
   Midazolam [cytosol] -> Midazolam [periplasm]

740. Midazolam diffusion extracellular to periplasm (MDZtex)
   Midazolam [extracellular space] <-> Midazolam [periplasm]

741. Melibiose diffusion extracellular to periplasm (MELIBtex)
   Melibiose [extracellular space] <-> Melibiose [periplasm]

742. Melibiose transport in via symport, reversible, periplasmatic (MELIBt2rpp)
   H+ [periplasm] + Melibiose [periplasm] <-> H+ [cytosol] + Melibiose [cytosol]

743. methanol diffusion extracellular to periplasm (MEOHtex)
   methanol [extracellular space] <-> methanol [periplasm]

744. Methanol Diffusion, periplasmatic (MEOHt2pp)
   methanol [periplasm] <-> methanol [cytosol]

745. L-methionyl-L-alanine diffusion extracellular to periplasm (METALAtex)
   L-methionyl-L-alanine [extracellular space] <-> L-methionyl-L-alanine [periplasm]

746. L-methionyl-L-alanine transport via ABC system, periplasmatic (METALAabcpp)
   ATP [cytosol] + H2O [cytosol] + L-methionyl-L-alanine [periplasm] -> ADP [cytosol] + H+ [cytosol] + L-methionyl-L-alanine [cytosol] + phosphate [cytosol]

747. L-methionine-R-sulfoxide diffusion extracellular to periplasm (METSOX_R_Ltex)
   L-methionine-R-sulfoxide [extracellular space] <-> L-methionine-R-sulfoxide [periplasm]

748. L-methionine R-oxide transport via ABC system, periplasmatic (METSOX2abcpp)
   ATP [cytosol] + H2O [cytosol] + L-methionine-R-sulfoxide [periplasm] -> ADP [cytosol] + H+ [cytosol] + L-methionine-R-sulfoxide [cytosol] + phosphate [cytosol]

749. L-Methionine Sulfoxide diffusion extracellular to periplasm (METSOX_S_Ltex)
   L-Methionine Sulfoxide [extracellular space] <-> L-Methionine Sulfoxide [periplasm]

750. L-methionine S-oxide transport via ABC system, periplasmatic (METSOX1abcpp)
   ATP [cytosol] + H2O [cytosol] + L-Methionine Sulfoxide [periplasm] -> ADP [cytosol] + H+ [cytosol] + L-Methionine Sulfoxide [cytosol] + phosphate [cytosol]

751. D-Methionine diffusion extracellular to periplasm (MET_Dtex)
   D-Methionine [extracellular space] <-> D-Methionine [periplasm]

752. D-methionine transport via ABC system, periplasmatic (METDabcpp)
   ATP [cytosol] + H2O [cytosol] + D-Methionine [periplasm] -> ADP [cytosol] + H+ [cytosol] + D-Methionine [cytosol] + phosphate [cytosol]

753. L-methionine diffusion extracellular to periplasm (MET_Ltex)
   L-methionine [extracellular space] <-> L-methionine [periplasm]

754. magnesium diffusion extracellular to periplasm (MG2tex)
   magnesium [extracellular space] <-> magnesium [periplasm]

755. magnesium transport via ABC system, periplasmatic (MG2abcpp)
   ATP [cytosol] + H2O [cytosol] + magnesium [periplasm] -> ADP [cytosol] + H+ [cytosol] + magnesium [cytosol] + phosphate [cytosol]

756. magnesium transport in/out via permease (no H+), periplasmatic (MGt5pp)
   magnesium [cytosol] <-> magnesium [periplasm]

757. Misonidazole Glucuronide diffusion extracellular to periplasm (MISO_GLCtex)
   Misonidazole Glucuronide [extracellular space] <-> Misonidazole Glucuronide [periplasm]

758. Glucuronate transport in via proton symport Misonidazole Glucuronide, periplasmatic (MISO_GLCt2pp)
   H+ [periplasm] + Misonidazole Glucuronide [periplasm] -> H+ [cytosol] + Misonidazole Glucuronide [cytosol]

759. beta-glucuronidase reaction product export Misonidazole, periplasmatic (MISOtepp)
   Misonidazole [cytosol] -> Misonidazole [periplasm]

760. Misonidazole diffusion extracellular to periplasm (MISOtex)
   Misonidazole [extracellular space] <-> Misonidazole [periplasm]

761. Menaquinone Secretion/ Uptake (Menaquinone 8), periplasmatic (MK8tpp)
   Menaquinone 8 [cytosol] <-> Menaquinone 8 [periplasm]

762. Menaquinone 8 diffusion extracellular to periplasm (MQN8tex)
   Menaquinone 8 [extracellular space] <-> Menaquinone 8 [periplasm]

763. Mn2+ diffusion extracellular to periplasm (MN2tex)
   Mn2+ [extracellular space] <-> Mn2+ [periplasm]

764. manganese transport in via proton symport, periplasmatic (MNt2pp)
   H+ [periplasm] + Mn2+ [periplasm] -> H+ [cytosol] + Mn2+ [cytosol]

765. D-Mannitol diffusion extracellular to periplasm (MNLtex)
   D-Mannitol [extracellular space] <-> D-Mannitol [periplasm]

766. mannitol transport via PEP:Pyr PTS, periplasmatic (MNLptspp)
   D-Mannitol [periplasm] + Phosphoenolpyruvate [cytosol] -> D-Mannitol 1-phosphate [cytosol] + Pyruvate [cytosol]

767. 3-(n-Morpholino)Propanesulfonic Acid diffusion extracellular to periplasm (MOPStex)
   3-(n-Morpholino)Propanesulfonic Acid [extracellular space] <-> 3-(n-Morpholino)Propanesulfonic Acid [periplasm]